SRR9219960.asm1 (Gibbons-Lab/2021_microbiome_course_data): Vitamins and Cofactor Biosynthesis
Organism: an organism or community that the file does not name
5 reactions and 2 genes.
The model file names no subsystems; reactions are grouped by the subsystem or pathway that their identifiers have in BiGG, VMH, KEGG or MetaCyc, so a group may be only a fragment of its pathway.

1. Adenosylcobinamide-phosphate synthase (ADCPS2), EC 6.3.1.10
   Adenosyl-cobyric acid + D-1-Aminopropan-2-ol O-phosphate + ATP => Adenosyl cobinamide phosphate + ADP + H+ + Phosphate  (cytosol)

2. Hydroxymethylpyrimidine kinase (CTP) (HMPK2)
   4-Amino-5-hydroxymethyl-2-methylpyrimidine + CTP => 4-Amino-2-methyl-5-phosphomethylpyrimidine + CDP + H+  (cytosol)
   Genes: k141_30_26

3. Hydroxymethylpyrimidine kinase (UTP) (HMPK3)
   4-Amino-5-hydroxymethyl-2-methylpyrimidine + UTP => 4-Amino-2-methyl-5-phosphomethylpyrimidine + H+ + UDP  (cytosol)
   Genes: k141_30_26

4. Hydroxymethylpyrimidine kinase (GTP) (HMPK4)
   4-Amino-5-hydroxymethyl-2-methylpyrimidine + GTP => 4-Amino-2-methyl-5-phosphomethylpyrimidine + GDP + H+  (cytosol)
   Genes: k141_30_26

5. Phosphopantothenate-cysteine ligase (PPNCL), EC 6.3.2.5
   D-4'-Phosphopantothenate + CTP + L-Cysteine => N-((R)-4-Phosphopantothenoyl)-L-cysteine + CDP + H+ + Phosphate  (cytosol)
   Genes: k141_172_22